SRR9220405.asm1 (Gibbons-Lab/2021_microbiome_course_data): Pyrimidine catabolism
Organism: an organism or community that the file does not name
4 reactions and 3 genes.
The model file names no subsystems; reactions are grouped by the subsystem or pathway that their identifiers have in BiGG, VMH, KEGG or MetaCyc, so a group may be only a fragment of its pathway.

- 5,6-dihydrouracil + H2O -> N-Carbamoyl-beta-alanine + H+ in the cytosol. Dihydropyrimidinase (5,6-dihydrouracil) (EC 3.5.2.2), encoded by k141_126_112.
- 5,6-Dihydrothymine + H2O -> 3-Ureidoisobutyrate + H+ in the cytosol. Dihydropyrimidinase (dihydrothymine) (EC 3.5.2.2), encoded by k141_126_112.
- 5,6-dihydrouracil + Nicotinamide adenine dinucleotide phosphate <-> H+ + Nicotinamide adenine dinucleotide phosphate - reduced + Uracil in the cytosol. Dihydrouracil dehydrogenase (NADP) (EC 1.3.1.2), encoded by k141_176_80 or (k141_176_80 and k141_184_196).
- 5,6-Dihydrothymine + Nicotinamide adenine dinucleotide phosphate <-> H+ + Nicotinamide adenine dinucleotide phosphate - reduced + Thymine in the cytosol. Dihydrothymin dehydrogenase (NADP) (EC 1.3.1.2), encoded by k141_176_80 or (k141_176_80 and k141_184_196).